AGORA2 Streptococcus agalactiae CCUG 30636: Cell wall biosynthesis
Organism: Streptococcus agalactiae CCUG 30636
60 reactions and 33 genes.

reaction | equation | compartment | EC | gene rule | PMID
CDPEAS: R07384 | CMP + 2 H+ + Plasmenylethanolamine ⇌ 1-Alkenyl-2-acylglycerol + CDP-ethanolamine(1-) | cytosol | - | mraY or SAG0057_RS116285 | -
CDPGLYCGPT: CDP-glycerol polyglycerophosphate glycerophosphotransferase | N-Acetyl-beta-D-mannosaminyl-1,4-N-acetyl-D- glucosaminyldiphosphoundecaprenol + 45 CDPglycerol ⇌ 45 CMP + 45 H+ + Prenol-45n teichoic acid | cytosol | - | - | -
ALAPGPL: D-alanine-polyphosphoribitol ligase | 45 D-alanine + 45 ATP + Prenol-45n teichoic acid → 45 AMP + 45 H2O + 45 Diphosphate + Prenol-45n teichoic acid-alanine substituted | cytosol | - | SAG0057_RS116695 and (dltC or SAG0057_RS116700) and SAG0057_RS116690 and SAG0057_RS116705 | -
TECAAE: Teichoic acid D-alanine substituted export | Peptidoglycan polymer (n-1 subunits) + Prenol-45n teichoic acid-alanine substituted ⇌ glycerol teichoic acid (n=45), linked, D-ala substituted + Undecaprenyl phosphate | cytosol | - | - | -
ACGAMT: UDP-N-acetylglucosamine:undecaprenylphosphate N-acetylglucosamine -1-phosphate transferase | UDP-N-acetyl-alpha-D-glucosamine(2-) + Undecaprenyl phosphate → UMP + Undecaprenyl diphospho N-acetyl-glucosamine | cytosol | 2.7.8.33 | SAG0057_RS111495 | -
TECA4S: Minor teichoic acid synthesis (n=30) | H2O + 30 UDP-N-acetyl-D-galactosamine(2-) + 30 UDPglucose ⇌ minor teichoic acid (acetylgalactosamine glucose phosphate, n=30) + 30 UDP + 30 UMP | cytosol | - | - | -
PAPPT2: phospho-N-acetylmuramoyl-pentapeptide-transferase (gamma-glutamate) | UDP-N-acetylmuramoyl-L-alanyl-gamma-D-glutamyl-L-lysyl-D-alanyl-D-alanine + Undecaprenyl phosphate → Undecaprenyl-diphospho-N-acetylmuramoyl-L-alanyl-gamma-D-glutamyl-L-lysyl-D-alanyl-D-alanine + UMP | cytosol | 2.7.8.13 | SAG0057_RS116285 or mraY | -
UAGPT2: UDP-N-acetylglucosamine-N-acetylmuramyl-(pentapeptide)pyrophosphoryl-undecaprenol N-acetylglucosamine transferase | Undecaprenyl-diphospho-N-acetylmuramoyl-L-alanyl-gamma-D-glutamyl-L-lysyl-D-alanyl-D-alanine + UDP-N-acetyl-alpha-D-glucosamine(2-) → H+ + Undecaprenyl-diphospho-N-acetylmuramoyl-(N-acetylglucosamine)-L-alanyl-gamma-D-glutamyl-L-lysyl-D-alanyl-D-alanine + UDP | cytosol | 2.4.1.227 | SAG0057_RS119570 or QOR44_RS02635 | -
GLNSP2: glutamine synthetase (uaaGgla) | ATP + Ammonium + Undecaprenyl-diphospho-N-acetylmuramoyl-(N-acetylglucosamine)-L-alanyl-gamma-D-glutamyl-L-lysyl-D-alanyl-D-alanine → ADP + H+ + phosphate + Undecaprenyl-diphospho-N-acetylmuramoyl-(N-acetylglucosamine)-L-alanyl-D-isoglutaminyl-L-lysyl-D-alanyl-D-alanine | cytosol | 6.3.1.2 | SAG0057_RS116825 | -
PAPPT3: phospho-N-acetylmuramoyl-pentapeptide-transferase (meso-2,6-diaminopimelate) | Undecaprenyl phosphate + UDP-N-acetylmuramoyl-L-alanyl-D-glutamyl-meso-2,6-diaminopimeloyl-D-alanyl-D-alanine → Undecaprenyl-diphospho-N-acetylmuramoyl-L-alanyl-D-glutamyl-meso-2,6-diaminopimeloyl-D-alanyl-D-alanine + UMP | cytosol | 2.7.8.13 | mraY or SAG0057_RS116285 | -
UAGPT3: UDP-N-acetylglucosamine-N-acetylmuramyl-(pentapeptide)pyrophosphoryl-undecaprenol N-acetylglucosamine transferase | UDP-N-acetyl-alpha-D-glucosamine(2-) + Undecaprenyl-diphospho-N-acetylmuramoyl-L-alanyl-D-glutamyl-meso-2,6-diaminopimeloyl-D-alanyl-D-alanine → H+ + Undecaprenyl-diphospho-N-acetylmuramoyl-(N-acetylglucosamine)-L-ala-D-glu-meso-2,6-diaminopimeloyl-D-ala-D-ala + UDP | cytosol | 2.4.1.227 | SAG0057_RS119570 or QOR44_RS02635 | -
GLNSP3: glutamine synthetase (uaagmda) | ATP + Ammonium + Undecaprenyl-diphospho-N-acetylmuramoyl-(N-acetylglucosamine)-L-ala-D-glu-meso-2,6-diaminopimeloyl-D-ala-D-ala → ADP + H+ + phosphate + Undecaprenyl-diphospho-N-acetylmuramoyl-(N-acetylglucosamine)-L-alanyl-D-glutaminyl-meso-2,6-diaminopimeloyl-D-alanyl-D-alanine | cytosol | 6.3.1.2 | SAG0057_RS116825 | -
PEPGLY: Peptidoglycan subunit synthesis | Peptidoglycan polymer (n-1 subunits) + H+ + Undecaprenyl-diphospho-N-acetylmuramoyl-(N-acetylglucosamine)-L-ala-D-glu-meso-2,6-diaminopimeloyl-D-ala-D-ala → Peptidoglycan polymer (n subunits) + CO2 + Undecaprenyl diphosphate | cytosol | - | SAG0057_RS116335 or SAG0057_RS112560 or SAG0057_RS110755 | -
UDCPDP: undecaprenyl-diphosphatase | H2O + Undecaprenyl diphosphate → H+ + phosphate + Undecaprenyl phosphate | cytosol | 3.6.1.27 | WP_000905327.1 or SAG0057_RS111485 | -
TECAGE: Teichoic acid glucose substituted export | Peptidoglycan polymer (n-1 subunits) + Prenol-45n teichoic acid-glucose substituted ⇌ glycerol teichoic acid (n=45), linked, glucose substituted + Undecaprenyl phosphate | cytosol | - | - | -
TECAUE: Teichoic acid unsubstituted export | Peptidoglycan polymer (n-1 subunits) + Prenol-45n teichoic acid ⇌ glycerol teichoic acid (n=45), linked, unsubstituted + Undecaprenyl phosphate | cytosol | - | - | -
PGPGT: Polyglycerol-phosphate alpha-glucosyltransferase | Prenol-45n teichoic acid + 45 UDPglucose ⇌ 45 H+ + Prenol-45n teichoic acid-glucose substituted + 45 UDP | cytosol | - | - | -
ETHAAL: Ethanolamine ammonia-lyase | Ethanolamine → Acetaldehyde + Ammonium | cytosol | 4.3.1.7 | WP_000572887.1 or SAG0057_RS114525 | -
G1PACT: glucosamine-1-phosphate N-acetyltransferase | Acetyl-CoA + D-Glucosamine 1-phosphate → N-Acetyl-D-glucosamine 1-phosphate + CoA + H+ | cytosol | 2.3.1.157 | 1105257.3.557_5_4.peg | -
GLNSP1: glutamine synthetase (uaaAgld) | ATP + Ammonium + Undecaprenyl-diphospho-N-acetylmuramoyl-(N-acetylglucosamine)-L-alanyl-D-glutamyl-L-lysyl-D-alanyl-D-alanine → ADP + H+ + phosphate + Undecaprenyl-diphospho-N-acetylmuramoyl-(N-acetylglucosamine)-L-alanyl-D-glutaminyl-L-lysyl-D-alanyl-D-alanine | cytosol | 6.3.1.2 | SAG0057_RS116825 | -
HDG3PACT: Hexadecanoyl(palmitoyl)-glycerol-3-phosphate O-acyltransferase | Glycerol 3-phosphate + fa6coa,Iso-C16:0 CoA Isohexadecanoyl-CoA ⇌ 1-hexadecanoyl-sn-glycerol 3-phosphate + CoA | cytosol | - | WP_001877125.1 or (SAG0057_RS114645 and SAG0057_RS115280) | -
IHDUDPMG: isoheptadecanoyl-UDP-glucosyltransferase (monoglucosyl) | 1,2-Diisoheptadecanoyl-sn-glycerol + UDPglucose ⇌ H+ + Monoglucosyl-1,2 diisoheptadecanoylglycerol + UDP | cytosol | - | - | -
IHDUDPG: isoheptadecanoyl-UDP-glucosyltransferase (diglucosyl) | Monoglucosyl-1,2 diisoheptadecanoylglycerol + UDPglucose ⇌ Diglucosyl-1,2 diisoheptadecanoylglycerol + H+ + UDP | cytosol | - | - | -
TECA1SI17: isoheptadecanoyl-lipoteichoic acid synthesis (n=24), linked, unsubstituted | 24 CDPglycerol + Diglucosyl-1,2 diisoheptadecanoylglycerol ⇌ 24 CMP + 24 H+ + Isoheptadecanoyllipoteichoic acid (n=24), linked, unsubstituted | cytosol | 2.7.8.12 | - | -
TECA2SI17: Isoheptadecanoyl-lipoteichoic acid synthesis n=24 linked glucose substituted | Isoheptadecanoyllipoteichoic acid (n=24), linked, unsubstituted + 24 UDPglucose ⇌ 24 H+ + Isoheptadecanoyllipoteichoic acid (n=24), linked, glucose substituted + 24 UDP | cytosol | - | - | -
TECA3SI17: Isoheptadecanoyl-lipoteichoic acid synthesis n=24 unlinked D-alanine substituted | 24 D-alanine + 24 ATP + Isoheptadecanoyllipoteichoic acid (n=24), linked, unsubstituted → 24 AMP + 24 H2O + Isoheptadecanoyllipoteichoic acid (n=24), linked, D-alanine substituted + 24 Diphosphate | cytosol | - | SAG0057_RS116705 | -
TECA5SI17: isoheptadecanoyl-lipoteichoic acid synthesis (n=24), linked, N-acetylglucosamine substituted | Isoheptadecanoyllipoteichoic acid (n=24), linked, unsubstituted + 24 UDP-N-acetyl-alpha-D-glucosamine(2-) ⇌ 24 H+ + Isoheptadecanoyllipoteichoic acid (n=24), linked, N-acetyl-D-glucosamine + 24 UDP | cytosol | 2.7.8.- | SAG0057_RS111495 | -
PGAMT: phosphoglucosamine mutase | D-Glucosamine 1-phosphate ⇌ D-Glucosamine 6-phosphate | cytosol | 5.4.2.10 | 1105257.3.1581_3.peg | -
SGAT: Stearoyl-glycerol-3-phosphate O-acyltransferase | Glycerol 3-phosphate + Stearoyl-CoA (n-C18:0CoA) → 1-octadecanoyl-sn-glycerol 3-phosphate + CoA | cytosol | - | WP_001877125.1 or (SAG0057_RS114645 and SAG0057_RS115280) | -
SUDPMGT: Stearoyl-UDP-glucosyltransferase monoglucosyl | 1,2-Diacyl-sn-glycerol (dioctadecanoyl, n-C18:0) + UDPglucose → H+ + Monoglucosyl-1,2 distearoylglycerol + UDP | cytosol | - | - | -
SUDPDGT: Stearoyl-UDP-glucosyltransferase diglucosyl | Monoglucosyl-1,2 distearoylglycerol + UDPglucose → Diglucosyl-1,2 distearoylglycerol + H+ + UDP | cytosol | - | - | -
TECA1S180: stearoyl-lipoteichoic acid synthesis (n=24), linked, unsubstituted | 24 CDPglycerol + Diglucosyl-1,2 distearoylglycerol ⇌ 24 CMP + 24 H+ + Stearoyllipoteichoic acid (n=24), linked, unsubstituted | cytosol | 2.7.8.12 | - | -
TECA2S180: Stearoyl-lipoteichoic acsd synthesis n=24 linked glucose substituted | Stearoyllipoteichoic acid (n=24), linked, unsubstituted + 24 UDPglucose ⇌ 24 H+ + Stearoyllipoteichoic acid (n=24), linked, glucose substituted + 24 UDP | cytosol | - | - | -
TECA3S180: Stearoyl-lipoteichoic acid synthesis n=24 unlinked D-alanine substituted | 24 D-alanine + 24 ATP + Stearoyllipoteichoic acid (n=24), linked, unsubstituted → 24 AMP + 24 H2O + 24 Diphosphate + Stearoyllipoteichoic acid (n=24), linked, D-alanine substituted | cytosol | - | SAG0057_RS116705 | -
TECA5S180: stearoyl-lipoteichoic acid synthesis (n=24), linked, N-acetylglucosamine substituted | Stearoyllipoteichoic acid (n=24), linked, unsubstituted + 24 UDP-N-acetyl-alpha-D-glucosamine(2-) ⇌ 24 H+ + Stearoyllipoteichoic acid (n=24), linked, N-acetyl-D-glucosamine + 24 UDP | cytosol | 2.7.8.- | SAG0057_RS111495 | -
TDG3PACT: Tetradecanoyl-CoA(myristoyl)-glycerol-3-phosphate O-acyltransferase | Glycerol 3-phosphate + Tetradecanoyl-CoA (n-C14:0CoA) ⇌ 1-tetradecanoyl-sn-glycerol 3-phosphate + CoA | cytosol | - | WP_001877125.1 or (SAG0057_RS115280 and SAG0057_RS114645) | -
TDPDRE: DTDP-4-Dehydrorhamnose 3, 5-Epimerase | dTDP-4-dehydro-6-deoxy-alpha-D-glucose(2-) → dTDP-4-dehydro-6-deoxy-L-mannose(2-) | cytosol | 5.1.3.13 | WP_000139159.1 or SAG0057_RS114205 | -
TECA1SAI17: anteisoheptadecanoyl-lipoteichoic acid synthesis (n=24), linked, unsubstituted | 24 CDPglycerol + Diglucosyl-1,2 dianteisoheptadecanoylglycerol ⇌ Anteisoheptadecanoyllipoteichoic acid (n=24), linked, unsubstituted + 24 CMP + 24 H+ | cytosol | 2.7.8.12 | - | -
TECA2SAI17: Anteisoheptadecanoyl-lipoteichoic acid synthesis n=24 linked glucose substituted | Anteisoheptadecanoyllipoteichoic acid (n=24), linked, unsubstituted + 24 UDPglucose ⇌ Anteisoheptadecanoyllipoteichoic acid (n=24), linked, glucose substituted + 24 H+ + 24 UDP | cytosol | - | - | -
TECA3SAI17: Anteisoheptadecanoyl-lipoteichoic acid synthesis n=24 unlinked D-alanine substituted | Anteisoheptadecanoyllipoteichoic acid (n=24), linked, unsubstituted + 24 D-alanine + 24 ATP → Anteisoheptadecanoyllipoteichoic acid (n=24), linked, D-alanine substituted + 24 AMP + 24 H2O + 24 Diphosphate | cytosol | - | SAG0057_RS116705 | -
TECA5SAI17: anteisoheptadecanoyl-lipoteichoic acid synthesis (n=24), linked, N-acetylglucosamine substituted | Anteisoheptadecanoyllipoteichoic acid (n=24), linked, unsubstituted + 24 UDP-N-acetyl-alpha-D-glucosamine(2-) ⇌ Anteisoheptadecanoyllipoteichoic acid (n=24), linked, N-acetyl-D-glucosamine + 24 H+ + 24 UDP | cytosol | 2.7.8.- | SAG0057_RS111495 | -
TECA3S140: Myristoyl-lipoteichoic acid synthesis n=24 unlinked D-alanine substituted | 24 D-alanine + 24 ATP + Myristoyllipoteichoic acid (n=24), linked, unsubstituted → 24 AMP + 24 H2O + Myristoyllipoteichoic acid (n=24), linked, D-alanine substituted + 24 Diphosphate | cytosol | - | SAG0057_RS116705 | -
TECA3S160: Palmitoyl-lipoteichoic acid synthesis n=24 unlinked D-alanine substituted | 24 D-alanine + 24 ATP + Palmitoyllipoteichoic acid (n=24), linked, unsubstituted → 24 AMP + 24 H2O + Palmitoyllipoteichoic acid (n=24), linked, D-alanine substituted + 24 Diphosphate | cytosol | - | SAG0057_RS116705 | -
TECA3SAI15: Anteisopentadecanoyl-lipoteichoic acid synthesis n=24 unlinked D-alanine substituted | Anteisopentadecanoyllipoteichoic acid (n=24), linked, unsubstituted + 24 D-alanine + 24 ATP → Anteisopentadecanoyllipoteichoic acid (n=24), linked, D-alanine substituted + 24 AMP + 24 H2O + 24 Diphosphate | cytosol | - | SAG0057_RS116705 | -
TECA3SI14: Isotetradecanoyl-lipoteichoic acid synthesis n=24 unlinked D-alanine substituted | 24 D-alanine + 24 ATP + Isotetradecanoyllipoteichoic acid (n=24), linked, unsubstituted → 24 AMP + 24 H2O + Isotetradecanoyllipoteichoic acid (n=24), linked, D-alanine substituted + 24 Diphosphate | cytosol | - | SAG0057_RS116705 | -
TECA3SI15: Isopentadecanoyl-lipoteichoic acid synthesis n=24 unlinked D-alanine substituted | 24 D-alanine + 24 ATP + Isopentadecanoyllipoteichoic acid (n=24), linked, unsubstituted → 24 AMP + 24 H2O + Isopentadecanoyllipoteichoic acid (n=24), linked, D-alanine substituted + 24 Diphosphate | cytosol | - | SAG0057_RS116705 | -
TECA3SI16: Isohexadecanoyl-lipoteichoic acid synthesis n=24 unlinked D-alanine substituted | 24 D-alanine + 24 ATP + Isohexadecanoyllipoteichoic acid (n=24), linked, unsubstituted → 24 AMP + 24 H2O + Isohexadecanoyllipoteichoic acid (n=24), linked, D-alanine substituted + 24 Diphosphate | cytosol | - | SAG0057_RS116705 | -
TECA5S140: myristoyl-lipoteichoic acid synthesis (n=24), linked, N-acetylglucosamine substituted | Myristoyllipoteichoic acid (n=24), linked, unsubstituted + 24 UDP-N-acetyl-alpha-D-glucosamine(2-) ⇌ 24 H+ + Myristoyllipoteichoic acid (n=24), linked, N-acetyl-D-glucosamine + 24 UDP | cytosol | 2.7.8.- | SAG0057_RS111495 | -
TECA5S160: palmitoyl-lipoteichoic acid synthesis (n=24), linked, N-acetylglucosamine substituted | Palmitoyllipoteichoic acid (n=24), linked, unsubstituted + 24 UDP-N-acetyl-alpha-D-glucosamine(2-) ⇌ 24 H+ + Palmitoyllipoteichoic acid (n=24), linked, N-acetyl-D-glucosamine + 24 UDP | cytosol | 2.7.8.- | SAG0057_RS111495 | -
TECA5SAI15: anteisopentadecanoyl-lipoteichoic acid synthesis (n=24), linked, N-acetylglucosamine substituted | Anteisopentadecanoyllipoteichoic acid (n=24), linked, unsubstituted + 24 UDP-N-acetyl-alpha-D-glucosamine(2-) ⇌ Anteisopentadecanoyllipoteichoic acid (n=24), linked, N-acetyl-D-glucosamine + 24 H+ + 24 UDP | cytosol | 2.7.8.- | SAG0057_RS111495 | -
TECA5SI14: isotetradecanoyl-lipoteichoic acid synthesis (n=24), linked, N-acetylglucosamine substituted | Isotetradecanoyllipoteichoic acid (n=24), linked, unsubstituted + 24 UDP-N-acetyl-alpha-D-glucosamine(2-) ⇌ 24 H+ + Isotetradecanoyllipoteichoic acid (n=24), linked, N-acetyl-D-glucosamine + 24 UDP | cytosol | 2.7.8.- | SAG0057_RS111495 | -
TECA5SI15: isopentadecanoyl-lipoteichoic acid synthesis (n=24), linked, N-acetylglucosamine substituted | Isopentadecanoyllipoteichoic acid (n=24), linked, unsubstituted + 24 UDP-N-acetyl-alpha-D-glucosamine(2-) ⇌ 24 H+ + Isopentadecanoyllipoteichoic acid (n=24), linked, N-acetyl-D-glucosamine + 24 UDP | cytosol | 2.7.8.- | SAG0057_RS111495 | -
TECA5SI16: isohexadecanoyl-lipoteichoic acid synthesis (n=24), linked, N-acetylglucosamine substituted | Isohexadecanoyllipoteichoic acid (n=24), linked, unsubstituted + 24 UDP-N-acetyl-alpha-D-glucosamine(2-) ⇌ 24 H+ + Isohexadecanoyllipoteichoic acid (n=24), linked, N-acetyl-D-glucosamine + 24 UDP | cytosol | 2.7.8.- | SAG0057_RS111495 | -
UAPGR: UDP-N-acetylenolpyruvoylglucosamine reductase | H+ + NADPH + UDP-N-acetyl-3-O-(1-carboxyvinyl)-D-glucosamine → NADP+ + UDP-N-acetylmuramate | cytosol | 1.1.1.158 | murB or SAG0057_RS115035 | -
UAMAS: UDP-N-acetylmuramoyl-L-alanine synthetase | L-alanine + ATP + UDP-N-acetylmuramate → ADP + H+ + phosphate + UDP-N-acetylmuramoyl-L-alanine | cytosol | 6.3.2.8 | SAG0057_RS117575 | -
UAMAGS: UDP-N-acetylmuramoyl-L-alanyl-D-glutamate synthetase | ATP + D-Glutamate + UDP-N-acetylmuramoyl-L-alanine → ADP + H+ + phosphate + UDP-N-acetylmuramoyl-L-alanyl-D-glutamate | cytosol | 6.3.2.9 | SAG0057_RS119575 or murD | -
AMAGLL: UDP-N-acetylmuramoyl-L-alanyl-D-glutamate:L-lysine ligase | ATP + L-lysine + UDP-N-acetylmuramoyl-L-alanyl-D-glutamate ⇌ ADP + H+ + phosphate + UDP-N-acetylmuramoyl-L-alanyl-alpha-D-glutamyl-L-lysine | cytosol | - | QOR44_RS02240 or SAG0057_RS120590 | -
UAAGDS: UDP-N-acetylmuramoyl-L-alanyl-D-glutamyl-meso-2,6-diaminopimelate synthetase | meso-2,6-Diaminoheptanedioate + ATP + UDP-N-acetylmuramoyl-L-alanyl-D-glutamate → ADP + H+ + phosphate + UDP-N-acetylmuramoyl-L-alanyl-D-gamma-glutamyl-meso-2,6-diaminopimelate | cytosol | 6.3.2.13 | - | -
UGMDDS: UDP-N-acetylmuramoyl-L-alanyl-D-glutamyl-meso-2,6-diaminopimeloyl-D-alanyl-D-alanine synthetase | D-Alanyl-D-alanine + ATP + UDP-N-acetylmuramoyl-L-alanyl-D-gamma-glutamyl-meso-2,6-diaminopimelate → ADP + H+ + phosphate + UDP-N-acetylmuramoyl-L-alanyl-D-glutamyl-meso-2,6-diaminopimeloyl-D-alanyl-D-alanine | cytosol | 6.3.2.15 | - | -
UDCPDPS: Undecaprenyl diphosphate synthase | Farnesyl diphosphate + 8 Isopentenyl diphosphate → 8 Diphosphate + Undecaprenyl diphosphate | cytosol | 2.5.1.31 | SAG0057_RS115625 | -

Genes: SAG0057_RS111495, SAG0057_RS116695, dltC, SAG0057_RS116700, SAG0057_RS116690, SAG0057_RS116705, QOR44_RS02240, SAG0057_RS120590, mraY, SAG0057_RS116285, WP_000572887.1, SAG0057_RS114525, 1105257.3.557_5_4.peg, SAG0057_RS116825, WP_001877125.1, SAG0057_RS114645, SAG0057_RS115280, SAG0057_RS116335, SAG0057_RS112560, SAG0057_RS110755, 1105257.3.1581_3.peg, WP_000139159.1, SAG0057_RS114205, SAG0057_RS119570, QOR44_RS02635, SAG0057_RS119575, murD, SAG0057_RS117575, murB, SAG0057_RS115035, WP_000905327.1, SAG0057_RS111485, SAG0057_RS115625